Energy Production and Conversion in an organism or community that the file does not name
Subsystem of SRR9274862.asm1 (Gibbons-Lab/2021_microbiome_course_data), a genome-scale metabolic model of an organism or community that the file does not name. It holds 3 reactions and 1 gene.
The model file names no subsystems; reactions are grouped by the subsystem or pathway that their identifiers have in BiGG, VMH, KEGG or MetaCyc, so a group may be only a fragment of its pathway.

1. FADH2 dehydrogenase (menaquinone 7 as acceptor) (FADH2D)
   FADH2 + Menaquinone 7 → FAD + Menaquinol 7  (cytosol)

2. Glyceraldehyde-3-phosphate dehydrogenase (GAPD_1)
   Glyceraldehyde 3-phosphate + NAD+ + Phosphate → 3-Phospho-D-glyceroyl phosphate + NADH + H+  (cytosol)
   Genes: k141_43_39

3. D-ribulokinase (reversible) (RBK_Dr_1)
   ATP + D-Ribulose → ADP + D-Ribulose 5-phosphate + H+  (cytosol)